Riboflavin metabolism in an organism or community that the file does not name
Subsystem of unknown_taxon_SEED_model (freiburgermsu/CommScores), a genome-scale metabolic model of an organism or community that the file does not name. It holds 10 reactions and 15 genes.
The model file names no subsystems; reactions are grouped by the subsystem or pathway that their identifiers have in BiGG, VMH, KEGG or MetaCyc, so a group may be only a fragment of its pathway.

reaction | equation | compartment | EC | gene rule | PMID
rxn05040_c0: D ribulose 5 phosphate formate lyase L 3 4 dihydroxybutan 2 one 4 phosphate forming | D-Ribulose5-phosphate -> Formate + H+ + 3-4-dihydroxy-2-butanone4-phosphate | cytosol | 4.1.99.12 | PP_S15_assembly.RAST.CDS.4841 or PP_S15_assembly.RAST.CDS.4938 or PP_S15_assembly.RAST.CDS.4952 or PP_S15_assembly.RAST.CDS.4952_mRNA | -
rxn03080_c0: 5 amino 6 D ribitylaminouracil butanedionetransferase | 4--1-D-Ribitylamino-5-aminouracil + 3-4-dihydroxy-2-butanone4-phosphate -> 2 H2O + Phosphate + H+ + 6-7-Dimethyl-8--1-D-ribityllumazine | cytosol | 2.5.1.78 | PP_S15_assembly.RAST.CDS.4939 or PP_S15_assembly.RAST.CDS.4939_mRNA | -
rxn00048_c0: 6 7 Dimethyl 8 1 D ribityllumazine 6 7 dimethyl 8 1 D ribityllumazine 2 3 butanediyltransferase | H+ + 2 6-7-Dimethyl-8--1-D-ribityllumazine -> Riboflavin + 4--1-D-Ribitylamino-5-aminouracil | cytosol | 2.5.1.9 | PP_S15_assembly.RAST.CDS.3309 or PP_S15_assembly.RAST.CDS.3309_mRNA or PP_S15_assembly.RAST.CDS.4937 or PP_S15_assembly.RAST.CDS.4937_mRNA | -
rxn00392_c0: ATP:riboflavin 5'-phosphotransferase | ATP + Riboflavin <-> ADP + FMN + H+ | cytosol | 2.7.1.26 | PP_S15_assembly.RAST.CDS.5612 | -
rxn00122_c0: ATP:FMN adenylyltransferase | ATP + FMN -> PPi + FAD | cytosol | 2.7.7.2 | PP_S15_assembly.RAST.CDS.5612 | -
rxn00300_c0: GTP 7 8 8 9 dihydrolase diphosphate forming | 3 H2O + GTP -> PPi + Formate + 3 H+ + 2,5-Diamino-6-(5'-phosphoribosylamino)-4-pyrimidineone | cytosol | 3.5.4.25 | PP_S15_assembly.RAST.CDS.4841 or PP_S15_assembly.RAST.CDS.4938 or PP_S15_assembly.RAST.CDS.4944 or PP_S15_assembly.RAST.CDS.4944_mRNA | -
rxn02475_c0: 2 5 Diamino 6 hydroxy 4 5 phosphoribosylamino pyrimidine 2 aminohydrolase | H2O + H+ + 2,5-Diamino-6-(5'-phosphoribosylamino)-4-pyrimidineone -> NH3 + 5-Amino-6--5-phosphoribosylaminouracil | cytosol | 3.5.4.26 | PP_S15_assembly.RAST.CDS.4936 | -
rxn02474_c0: 5-amino-6-(5-phosphoribitylamino)uracil:NADP+ 1'-oxidoreductase | NADP + 5-Amino-6--5-phosphoribitylaminouracil <-> NADPH + H+ + 5-Amino-6--5-phosphoribosylaminouracil | cytosol | 1.1.1.193 | PP_S15_assembly.RAST.CDS.4936 | -
rxn10506_c0: 2,5-diamino-6-ribitylamino-4(3H)-pyrimidinone 5'-phosphate deaminase | H2O + H+ + 2,5-diamino-6-ribitylamino-4(3H)-pyrimidinone 5'-phosphate -> NH3 + 5-Amino-6--5-phosphoribitylaminouracil | cytosol | 3.5.4.- | PP_S15_assembly.RAST.CDS.4936 | -
rxn05039_c0: pyrimidine phosphatase | H2O + 5-Amino-6--5-phosphoribitylaminouracil -> Phosphate + 4--1-D-Ribitylamino-5-aminouracil | cytosol | 3.1.3.-, 3.1.3.104 | PP_S15_assembly.RAST.CDS.1002 | -